One subsystem of SRR9222312.asm1 (Gibbons-Lab/2021_microbiome_course_data), a genome-scale metabolic model of an organism or community that the file does not name: 7 reactions and 4 genes.
The model file names no subsystems; reactions are grouped by the subsystem or pathway that their identifiers have in BiGG, VMH, KEGG or MetaCyc, so a group may be only a fragment of its pathway.

- CoA + R Mevalonate + 2 NADP+ <-> 2 H+ + Hydroxymethylglutaryl CoA + 2 NADPH in the cytosol. Hydroxymethylglutaryl CoA reductase (EC 1.1.1.34), encoded by k141_27_306.
- ATP + R Mevalonate -> R 5 Phosphomevalonate + ADP + H+ in the cytosol. Mevalonate kinase  atp (EC 2.7.1.36), encoded by k141_27_325.
- R 5 Phosphomevalonate + ATP -> R 5 Diphosphomevalonate + ADP in the cytosol. Phosphomevalonate kinase (EC 2.7.4.2), encoded by k141_27_323.
- R 5 Diphosphomevalonate + ATP -> ADP + CO2 + Isopentenyl diphosphate + Phosphate in the cytosol. Diphosphomevalonate decarboxylase (EC 4.1.1.33), encoded by k141_27_324.
- CTP + R Mevalonate -> R 5 Phosphomevalonate + CDP + H+ in the cytosol. Mevalonate kinase  ctp (EC 2.7.1.36), encoded by k141_27_325.
- GTP + R Mevalonate -> R 5 Phosphomevalonate + GDP + H+ in the cytosol. Mevalonate kinase  gtp (EC 2.7.1.36), encoded by k141_27_325.
- R Mevalonate + UTP -> R 5 Phosphomevalonate + H+ + UDP in the cytosol. Mevalonate kinase  utp (EC 2.7.1.36), encoded by k141_27_325.

Genes: k141_27_324, k141_27_306, k141_27_325, k141_27_323

Subsystem: Sterol Biosynthesis